One subsystem of AGORA2 Citrobacter sp L17, a genome-scale metabolic model of Citrobacter sp L17, version 2.01: 3 reactions and 2 genes.

1. 6, 7-Dihydropteridine Reductase, EC 1.5.1.34
   6,7-dihydrobiopterin + H+ + NADH -> NAD+ + 5,6,7,8-tetrahydrobiopterin  (cytosol)
   Genes: B397_RS20645

2. GTP Cyclohydrolase I, EC 3.5.4.16
   GTP + H2O -> 7,8-dihydroneopterin 3-triphosphate(4-) + Formate + H+  (cytosol)
   Genes: B397_RS10535

3. NADPH:6, 7-Dihydropteridine Oxidoreductase Ec:1.5.1.34
   6,7-dihydrobiopterin + H+ + NADPH -> NADP+ + 5,6,7,8-tetrahydrobiopterin  (cytosol)
   Genes: B397_RS20645

Genes: B397_RS20645, B397_RS10535

Subsystem: Tetrahydrobiopterin metabolism